AGORA2 Campylobacter coli 1098: Miscellaneous
Organism: Campylobacter coli 1098
11 reactions and 16 genes.

- ADP + beta-L-Aldose 1-phosphate <=> ADP-aldose + phosphate in the cytosol. ADP:alpha-D-aldose-1-phosphate adenylyltransferase, encoded by WP_002789756.1.
- Amide + H2O <=> R total + Ammonium in the cytosol. Amide hydrolase, encoded by CCO23_RS02870.
- 2,3-bisphosphonato-D-glycerate(5-) + ATP + H+ <=> ADP + Cyclic 2,3-bisphospho-D-glycerate + phosphate in the cytosol. cyclic 2,3-diphosphoglycerate synthase, encoded by CCO23_RS04605.
- L-arginine + Glyceraldehyde 3-phosphate <=> H+ + L-N2-(2-Carboxyethyl)arginine + phosphate in the cytosol. D-Glyceraldehyde 3-phosphate phosphatase, encoded by WP_002807419.1 or CCO23_RS01575.
- CO2 + H2O <=> H+ + Bicarbonate in the cytosol. Carboxylic Acid Dissociation (EC 4.2.1.1), encoded by WP_002781884.1 or CCO23_RS03655 or WP_032703759.1.
- N-Substituted-Aminoacyl-tRNA + H2O => N-Substituted-Amino-Acid + tRNA in the cytosol. Aminoacyl-tRNA Aminoacylhydrolase (EC 3.1.1.29), encoded by CCO23_RS08010.
- 2-Hydroxymethylnaphthalene + NAD+ <=> 2-Naphthaldehyde + H+ + NADH in the cytosol. alcohol:NAD+ oxidoreductase, encoded by WP_002788731.1 or CCO23_RS07125.
- 1-Hydroxymethylnaphthalene + NAD+ <=> 1-Naphthaldehyde + H+ + NADH in the cytosol. alcohol:NAD+ oxidoreductase, encoded by CCO23_RS07125 or WP_002788731.1.
- Primary alcohol + NAD+ <=> Aldehyde + H+ + NADH in the cytosol. primary_alcohol:NAD+ oxidoreductase, encoded by WP_002788731.1 or CCO23_RS07125.
- Hydrogen peroxide + methanol => formaldehyde + 2 H2O in the cytosol. Peroxidase (Multiple Substrates) (EC 1.11.1.21, 1.11.1.6, 1.11.1.7), encoded by (CCO23_RS00885 or WP_002806404.1 or CCO23_RS07170 or WP_002807510.1) or FOC43_RS05790 [WP_002778213.1].
- Secondary alcohol + NAD+ <=> H+ + Ketone + NADH in the cytosol. Secondary_alcohol:NAD+ oxidoreductase, encoded by CCO23_RS07125 or WP_002788731.1.